Entner-Doudoroff pathway II (non-phosphorylative) in Oribacterium sp. P6A1
Subsystem of Oribacterium_sp._P6A1_[OrispP6A1_FD]-draft (thh32/MiMiC2), a genome-scale metabolic model of Oribacterium sp. P6A1. It holds 10 reactions and 2 genes.

1. 2-phospho-D-glycerate hydro-lyase (phosphoenolpyruvate-forming) (rxn00459_c0), EC 4.2.1.11
   2-Phospho-D-glycerate <=> H2O + Phosphoenolpyruvate  (cytosol)
   Genes: scaffold00007_46844_45588

2. ATP:pyruvate 2-O-phosphotransferase (rxn00148_c0), EC 2.7.1.40
   H+ + ADP + Phosphoenolpyruvate => Pyruvate + ATP  (cytosol)
   Genes: scaffold00008_75173_73845

3. GTP:pyruvate 2-O-phosphotransferase (rxn00304_c0), EC 2.7.1.40
   H+ + Phosphoenolpyruvate + GDP => Pyruvate + GTP  (cytosol)
   Genes: scaffold00008_75173_73845

4. CTP:pyruvate 2-O-phosphotransferase (rxn00411_c0), EC 2.7.1.40
   H+ + Phosphoenolpyruvate + CDP => Pyruvate + CTP  (cytosol)
   Genes: scaffold00008_75173_73845

5. UTP:pyruvate 2-O-phosphotransferase (rxn00460_c0), EC 2.7.1.40
   H+ + Phosphoenolpyruvate + UDP => Pyruvate + UTP  (cytosol)
   Genes: scaffold00008_75173_73845

6. ITP:pyruvate 2-O-phosphotransferase (rxn00517_c0), EC 2.7.1.40
   H+ + Phosphoenolpyruvate + IDP => Pyruvate + ITP  (cytosol)
   Genes: scaffold00008_75173_73845

7. dATP:pyruvate 2-O-phosphotransferase (rxn00840_c0), EC 2.7.1.40
   H+ + Phosphoenolpyruvate + dADP => Pyruvate + dATP  (cytosol)
   Genes: scaffold00008_75173_73845

8. dGTP:pyruvate 2-O-phosphotransferase (rxn01354_c0), EC 2.7.1.40
   H+ + Phosphoenolpyruvate + dGDP => Pyruvate + dGTP  (cytosol)
   Genes: scaffold00008_75173_73845

9. NTP:pyruvate O2-phosphotransferase (rxn01667_c0), EC 2.7.1.40
   H+ + Phosphoenolpyruvate + NDP => Pyruvate + NTP  (cytosol)
   Genes: scaffold00008_75173_73845

10. 3-Phospho-D-erythronate hydro-lyase (rxn02936_c0), EC 4.2.1.11
   3-Phospho-D-erythronate <=> H2O + Phosphoenol-4-deoxy-3-tetrulosonate  (cytosol)
   Genes: scaffold00007_46844_45588

Genes: scaffold00008_75173_73845, scaffold00007_46844_45588